Peptidoglycan biosynthesis in Ligilactobacillus ruminis ATCC 27782
Subsystem of Lactobacillus ruminis ATCC 27782 (Tjmoutinho/Lactobacillus), a genome-scale metabolic model of Ligilactobacillus ruminis ATCC 27782. It holds 7 reactions and 5 genes.
The model file names no subsystems; reactions are grouped by the subsystem or pathway that their identifiers have in BiGG, VMH, KEGG or MetaCyc, so a group may be only a fragment of its pathway.

1. UDP-N-acetylmuramoyl-L-alanyl-D-glutamate:L-lysine gamma-ligase (ADP-forming), EC 6.3.2.7
   ATP + L-Lysine + UDP-N-acetylmuramoyl-L-alanyl-D-glutamate <=> ADP + Phosphate + H+ + UDP-N-acetylmuramoyl-L-alanyl-D-glutamyl-L-lysine  (cytosol)
   Genes: 1069534_._5_._peg_._1330

2. Undecaprenyl-diphosphate phosphohydrolase, EC 3.6.1.27
   H2O + Bactoprenyl diphosphate => Phosphate + 2 H+ + Undecaprenylphosphate  (cytosol)
   Genes: 1069534_._5_._peg_._357

3. UDPMurAc(oyl-L-Ala-D-gamma-Glu-L-Lys-D-Ala-D-Ala):undecaprenyl-phosphate phospho-N-acetylmuramoyl-pentapeptide-transferase, EC 2.7.8.13
   Undecaprenylphosphate + UDPMurAc(oyl-L-Ala-D-gamma-Glu-L-Lys-D-Ala-D-Ala) <=> UMP + MurAc(oyl-L-Ala-D-gamma-Glu-L-Lys-D-Ala-D-Ala)-diphospho- undecaprenol  (cytosol)
   Genes: 1069534_._5_._peg_._1391

4. UDP-N-acetylmuramoyl-L-alanyl-gamma-D-glutamyl-meso-2,6-diaminopimeloyl-D-alanyl-D-alanine:undecaprenyl-phosphate phospho-N-acetylmuramoyl-pentapeptide-transferase, EC 2.7.8.13
   Undecaprenylphosphate + UDP-N-acetylmuramoyl-L-alanyl-D-glutamyl-6-carboxy-L-lysyl-D-alanyl- D-alanine <=> UMP + Undecaprenyl-diphospho-N-acetylmuramoyl-L-alanyl-D-glutamyl-meso-2-6-diaminopimeloyl-D-alanyl-D-alanine  (cytosol)
   Genes: 1069534_._5_._peg_._1391

5. UDP-N-acetyl-D-glucosamine:undecaprenyl-diphospho-N-acetylmuramoyl-L-alanyl-gamma-D-glutamyl-meso-2,6-diaminopimeloyl-D-alanyl-D-alanine 4-beta-N-acetylglucosaminlytransferase, EC 2.4.1.227
   UDP-N-acetylglucosamine + Undecaprenyl-diphospho-N-acetylmuramoyl-L-alanyl-D-glutamyl-meso-2-6-diaminopimeloyl-D-alanyl-D-alanine <=> UDP + Undecaprenyl-diphospho-N-acetylmuramoyl--N-acetylglucosamine-L-ala-D-glu-meso-2-6-diaminopimeloyl-D-ala-D-ala  (cytosol)
   Genes: 1069534_._5_._peg_._1389

6. UDP-N-acetyl-D-glucosamine:N-acetyl-alpha-D-muramyl(oyl-L-Ala-gamma-D-Glu-L-Lys-D-Ala-D-Ala)-diphosphoundecaprenol 4-beta-N-acetylglucosaminlytransferase, EC 2.4.1.227
   UDP-N-acetylglucosamine + MurAc(oyl-L-Ala-D-gamma-Glu-L-Lys-D-Ala-D-Ala)-diphospho- undecaprenol <=> UDP + Undecaprenyl-diphospho-N-acetylmuramoyl-(N-acetylglucosamine)-L-alanyl-gamma-D-glutamyl-L-lysyl-D-alanyl-D-alanine  (cytosol)
   Genes: 1069534_._5_._peg_._1389

7. Undecaprenyl-diphospho-N-acetylmuramoyl-(N-acetylglucosamine)-L-alanyl-gamma-D-glutamyl-L-lysyl-D-alanyl-D-alanine:ammonia ligase (ADP-forming), EC 6.3.5.-
   ATP + NH3 + Undecaprenyl-diphospho-N-acetylmuramoyl-(N-acetylglucosamine)-L-alanyl-gamma-D-glutamyl-L-lysyl-D-alanyl-D-alanine => ADP + Phosphate + H+ + Undecaprenyl-diphospho-N-acetylmuramoyl-(N-acetylglucosamine)-L-alanyl-D-isoglutaminyl-L-lysyl-D-alanyl-D-alanine  (cytosol)
   Genes: 1069534_._5_._peg_._1321